Lreu_LR17 (Lactobacillus_reuteri_MM41A_GEM): Glycerophospholipid metabolism
Organism: Limosilactobacillus reuteri
25 reactions and 11 genes.
The model file names no subsystems; reactions are grouped by the subsystem or pathway that their identifiers have in BiGG, VMH, KEGG or MetaCyc, so a group may be only a fragment of its pathway.

1. Acyl-(acyl carrier protein):phosphate acyltransferase (C12:0) (ACPPAT120)
   Dodecanoyl-ACP (n-C12:0ACP) + H+ + Phosphate => Acyl carrier protein + Dodecanoly-phosphate (n-C12:0)  (cytosol)
   Genes: b1094_missing and DKZ25_01550

2. Acyl-(acyl carrier protein):phosphate acyltransferase (C14:0) (ACPPAT140)
   H+ + Myristoyl-ACP (n-C14:0ACP) + Phosphate => Acyl carrier protein + Tetradecanoyl-phosphate (n-C14:0)  (cytosol)
   Genes: b1094_missing and DKZ25_01550

3. Acyl-(acyl carrier protein):phosphate acyltransferase (C14:1) (ACPPAT141)
   H+ + Phosphate + Cis-tetradec-7-enoyl-[acyl-carrier protein] (n-C14:1) => Acyl carrier protein + Tetradecanoyl-phosphate (n-C14:1)  (cytosol)
   Genes: b1094_missing and DKZ25_01550

4. Acyl-(acyl carrier protein):phosphate acyltransferase (C16:0) (ACPPAT160)
   H+ + Palmitoyl-ACP (n-C16:0ACP) + Phosphate => Acyl carrier protein + Hexadecanoyl-phosphate (n-C16:0)  (cytosol)
   Genes: b1094_missing and DKZ25_01550

5. Acyl-(acyl carrier protein):phosphate acyltransferase (C16:1) (ACPPAT161)
   H+ + Hexadecanoyl acyl carrier protein + Phosphate => Acyl carrier protein + Hexadecanoyl-phosphate (n-C16:1)  (cytosol)
   Genes: b1094_missing and DKZ25_01550

6. Acyl-(acyl carrier protein):phosphate acyltransferase (C18:0) (ACPPAT180)
   H+ + Octadecanoyl-ACP (n-C18:0ACP) + Phosphate => Acyl carrier protein + Octadecanoyl-phosphate (n-C18:0)  (cytosol)
   Genes: b1094_missing and DKZ25_01550

7. Acyl-(acyl carrier protein):phosphate acyltransferase (C18:1) (ACPPAT181)
   H+ + Cis Octadec 2 enoyl acyl carrier protein + Phosphate => Acyl carrier protein + Octadecanoyl-phosphate (n-C18:1)  (cytosol)
   Genes: b1094_missing and DKZ25_01550

8. Aldose reductase (acetol) (ALR4x)
   Acetol cytosol + H+ + NADH => (R)-Propane-1,2-diol + NAD+  (cytosol)
   Genes: DKZ25_02210

9. Cyclopropane fatty acid synthase (Phosphatidylethanolamine, n-C16:0) (CFAS160E), EC 2.1.1.79
   2 S-Adenosyl-L-methionine + Phosphatidylethanolamine (dihexadec-9enoyl, n-C16:1) => 2 S-Adenosyl-L-homocysteine + Cyclopropane phosphatidylethanolamine (dihexadec-9,10-cyclo-anoyl, n-C16:0 cyclo) + 2 H+  (cytosol)
   Genes: DKZ25_06430

10. Cyclopropane fatty acid synthase (Phosphatidylglycerol, n-C16:0) (CFAS160G), EC 2.1.1.79
   2 S-Adenosyl-L-methionine + Phosphatidylglycerol (dihexadec-9-enoyl, n-C16:1) => 2 S-Adenosyl-L-homocysteine + Cyclopropane phosphatidylglycerol (dihexadec-9,10-cyclo-anoyl, n-C16:0 cyclo) + 2 H+  (cytosol)
   Genes: DKZ25_06430

11. Cyclopropane fatty acid synthase (Phosphatidylethanolamine, n-C18:0) (CFAS180E), EC 2.1.1.79
   2 S-Adenosyl-L-methionine + Phosphatidylethanolamine (dioctadec-11-enoyl, n-C18:1) => 2 S-Adenosyl-L-homocysteine + Cyclopropane phosphatidylethanolamine (dioctadec-11,12-cyclo-anoyl, n-C18:0 cyclo) + 2 H+  (cytosol)
   Genes: DKZ25_06430

12. Cyclopropane fatty acid synthase (Phosphatidylglycerol, n-C18:0) (CFAS180G), EC 2.1.1.79
   2 S-Adenosyl-L-methionine + Phosphatidylglycerol (dioctadec-11-enoyl, n-C18:1) => 2 S-Adenosyl-L-homocysteine + Cyclopropane phosphatidylglycerol (dioctadec-11,12-cyclo-anoyl, n-C18:0 cyclo) + 2 H+  (cytosol)
   Genes: DKZ25_06430

13. CDP-diacylglycerol synthetase (n-C12:0) (DASYN120), EC 2.7.7.41
   CTP + H+ + 1,2-didodecanoyl-sn-glycerol 3-phosphate => CDP-1,2-didodecanoylglycerol + Diphosphate  (cytosol)
   Genes: DKZ25_07865

14. CDP-diacylglycerol synthetase (n-C14:0) (DASYN140), EC 2.7.7.41
   CTP + H+ + 1,2-ditetradecanoyl-sn-glycerol 3-phosphate => CDP-1,2-ditetradecanoylglycerol + Diphosphate  (cytosol)
   Genes: DKZ25_07865

15. CDP-diacylglycerol synthetase (n-C14:1) (DASYN141), EC 2.7.7.41
   CTP + H+ + 1,2-ditetradec-7-enoyl-sn-glycerol 3-phosphate => CDP-1,2-ditetradec-7-enoylglycerol + Diphosphate  (cytosol)
   Genes: DKZ25_07865

16. CDP-diacylglycerol synthetase (n-C16:0) (DASYN160), EC 2.7.7.41
   CTP + H+ + 1,2-dihexadecanoyl-sn-glycerol 3-phosphate => CDP-1,2-dihexadecanoylglycerol + Diphosphate  (cytosol)
   Genes: DKZ25_07865

17. CDP-diacylglycerol synthetase (n-C16:1) (DASYN161), EC 2.7.7.41
   CTP + H+ + 1,2-dihexadec-9-enoyl-sn-glycerol 3-phosphate => CDP-1,2-dihexadec-9-enoylglycerol + Diphosphate  (cytosol)
   Genes: DKZ25_07865

18. CDP-diacylglycerol synthetase (n-C18:0) (DASYN180), EC 2.7.7.41
   CTP + H+ + 1,2-dioctadecanoyl-sn-glycerol 3-phosphate => CDP-1,2-dioctadecanoylglycerol + Diphosphate  (cytosol)
   Genes: DKZ25_07865

19. CDP-diacylglycerol synthetase (n-C18:1) (DASYN181), EC 2.7.7.41
   CTP + H+ + 1,2-dioctadec-11-enoyl-sn-glycerol 3-phosphate => CDP-1,2-dioctadec-11-enoylglycerol + Diphosphate  (cytosol)
   Genes: DKZ25_07865

20. Glycerol 3 phosphate dehydrogenase  NAD (G3PD1ir), EC 1.1.1.8, 1.1.1.94
   Dihydroxyacetone phosphate + H+ + NADH <=> Glycerol 3-phosphate + NAD+  (cytosol)
   Genes: DKZ25_05000

21. Glycerophosphodiester phosphodiesterase (Glycerophosphocholine) (GPDDA1), EC 3.1.4.2, 3.1.4.46
   Sn-Glycero-3-phosphocholine + H2O => Choline + Glycerol 3-phosphate + H+  (cytosol)
   Genes: (DKZ25_06600 or LLMG_RS00415_missing) or (lp_2344_missing or lp_1328_missing or DKZ25_06600 or lp_1578_missing)

22. Glycerophosphodiester phosphodiesterase (Glycerophosphoethanolamine) (GPDDA2), EC 3.1.4.2, 3.1.4.46
   Sn-Glycero-3-phosphoethanolamine + H2O => Ethanolamine + Glycerol 3-phosphate + H+  (cytosol)
   Genes: (DKZ25_06600 or LLMG_RS00415_missing) or (lp_2344_missing or lp_1328_missing or DKZ25_06600 or lp_1578_missing)

23. Glycerophosphodiester phosphodiesterase (Glycerophosphoserine) (GPDDA3), EC 3.1.4.46
   Glycerophosphoserine + H2O => Glycerol 3-phosphate + H+ + L-Serine  (cytosol)
   Genes: (DKZ25_06600 or LLMG_RS00415_missing) or (lp_2344_missing or lp_1328_missing or DKZ25_06600 or lp_1578_missing)

24. Glycerophosphodiester phosphodiesterase (Glycerophosphoglycerol) (GPDDA4), EC 3.1.4.46
   Glycerophosphoglycerol + H2O => Glycerol 3-phosphate + Glycerol + H+  (cytosol)
   Genes: (DKZ25_06600 or LLMG_RS00415_missing) or (lp_2344_missing or lp_1328_missing or DKZ25_06600 or lp_1578_missing)

25. Glycerophosphodiester phosphodiesterase (Glycerophosphoinositol) (GPDDA5), EC 3.1.4.44
   Sn-Glycero-3-phospho-1-inositol + H2O => Glycerol 3-phosphate + H+ + Myo-Inositol  (cytosol)
   Genes: (DKZ25_06600 or LLMG_RS00415_missing) or (lp_2344_missing or lp_1328_missing or DKZ25_06600 or lp_1578_missing)

Genes: b1094_missing, DKZ25_01550, DKZ25_02210, DKZ25_06430, DKZ25_07865, DKZ25_05000, DKZ25_06600, LLMG_RS00415_missing, lp_2344_missing, lp_1328_missing, lp_1578_missing